Gut microbiome atlas model msp_0710: beta-Alanine metabolism
Organism: [Bacteroides] sp. CAG:927 (metagenomic species pangenome msp_0710)
3 reactions.
The model file names no subsystems; reactions are grouped by the subsystem or pathway that their identifiers have in BiGG, VMH, KEGG or MetaCyc, so a group may be only a fragment of its pathway.

1. L-Aspartate 1-carboxy-lyase (rxn00346), EC 4.1.1.11, 4.1.1.15
   L-Aspartate + H+ => CO2 + beta-Alanine  (cytosol)

2. (R)-Pantoate:beta-alanine ligase (AMP-forming) (rxn01791), EC 6.3.2.1
   ATP + beta-Alanine + Pantoate => PPi + AMP + PAN  (cytosol)

3. Propanoyl-CoA:(acceptor) 2,3-oxidoreductase (rxn00673), EC 1.3.99.3
   Acrylyl-CoA + FADH2 => FAD + Propionyl-CoA  (cytosol)